A KEGG organism pathway
Organism: Novilysobacter ciconiae (Prokaryotes > Bacteria > other Gammaproteobacteria > Novilysobacter)
The steps and any description are KEGG's general ones. This genome's genes are matched to them by orthology.
Only part of this genome's gene assignments is listed here. (part 1 of 2)

## Reaction sequence 1
(1) beta-D-Glucose 6-phosphate <=> D-Glucono-1,5-lactone 6-phosphate. beta-D-Glucose 6-phosphate + NADP+ <=> D-Glucono-1,5-lactone 6-phosphate + NADPH + H+ (R02736, EC 1.1.1.363, 1.1.1.49). Catalysed by glucose-6-phosphate 1-dehydrogenase: zwf (INQ41_07160). Alternatively: beta-D-Glucose 6-phosphate + NAD+ <=> D-Glucono-1,5-lactone 6-phosphate + NADH + H+ (R10907, EC 1.1.1.363). Catalysed by glucose-6-phosphate 1-dehydrogenase: zwf.
(2) D-Glucono-1,5-lactone 6-phosphate <=> 6-Phospho-D-gluconate. D-Glucono-1,5-lactone 6-phosphate + H2O <=> 6-Phospho-D-gluconate (R02035, EC 3.1.1.31). Catalysed by 6-phosphogluconolactonase: pgl (INQ41_00490).
(3) 6-Phospho-D-gluconate <=> D-Ribulose 5-phosphate. 6-Phospho-D-gluconate + NADP+ <=> D-Ribulose 5-phosphate + CO2 + NADPH + H+ (R01528, EC 1.1.1.44). Catalysed by 6-phosphogluconate dehydrogenase: gnd (INQ41_07125). Alternatively: 6-Phospho-D-gluconate + NAD+ <=> D-Ribulose 5-phosphate + CO2 + NADH + H+ (R10221, EC 1.1.1.343). Catalysed by 6-phosphogluconate dehydrogenase: gnd.
(4) D-Ribulose 5-phosphate <=> D-Xylulose 5-phosphate (R01529, EC 5.1.3.1). Catalysed by ribulose-phosphate 3-epimerase: INQ41_01725.
(5) From the product of step 3: D-Ribulose 5-phosphate <=> D-Ribose 5-phosphate. D-Ribose 5-phosphate <=> D-Ribulose 5-phosphate (R01056, EC 5.3.1.6). Catalysed by ribose 5-phosphate isomerase A: rpiA (INQ41_03010).
(6) D-Ribose 5-phosphate + D-Xylulose 5-phosphate <=> Sedoheptulose 7-phosphate + D-Glyceraldehyde 3-phosphate. Sedoheptulose 7-phosphate + D-Glyceraldehyde 3-phosphate <=> D-Ribose 5-phosphate + D-Xylulose 5-phosphate (R01641, EC 2.2.1.1). Catalysed by transketolase: tkt (INQ41_03205), tkt (INQ41_07140).
(7) Sedoheptulose 7-phosphate + D-Glyceraldehyde 3-phosphate <=> D-Erythrose 4-phosphate + D-Fructose 6-phosphate (R08575, EC 2.2.1.2). Catalysed by transaldolase: tal (INQ41_07155).
(8) D-Erythrose 4-phosphate + D-Xylulose 5-phosphate <=> D-Fructose 6-phosphate + D-Glyceraldehyde 3-phosphate. D-Fructose 6-phosphate + D-Glyceraldehyde 3-phosphate <=> D-Erythrose 4-phosphate + D-Xylulose 5-phosphate (R01067, EC 2.2.1.1). Catalysed by transketolase: tkt.
(9) D-Fructose 6-phosphate <=> alpha-D-Glucose 6-phosphate. alpha-D-Glucose 6-phosphate <=> D-Fructose 6-phosphate (R13199, EC 5.3.1.9). Catalysed by glucose-6-phosphate isomerase: pgi (INQ41_07150).
(10) alpha-D-Glucose 6-phosphate <=> beta-D-Glucose 6-phosphate (R02739, EC 5.3.1.9). Catalysed by glucose-6-phosphate isomerase: pgi.

## Reaction sequence 2
(1) Oxaloacetate + Propanoyl-CoA <=> 2-Methylcitrate. 2-Methylcitrate + CoA <=> Propanoyl-CoA + Oxaloacetate + H2O (R00931, EC 2.3.3.5). Catalysed by 2-methylcitrate synthase: prpC (INQ41_02650).
(2) 2-Methylcitrate <=> 2-Methyl-trans-aconitate. 2-Methylcitrate <=> 2-Methyl-trans-aconitate + H2O (R11263, EC 4.2.1.117). Catalysed by 2-methylcitrate dehydratase (2-methyl-trans-aconitate forming): acnD (INQ41_05950).
(3) 2-Methyl-trans-aconitate <=> (Z)-But-2-ene-1,2,3-tricarboxylate (R11264, EC 5.3.3.-). Catalysed by 2-methylaconitate isomerase: prpF (INQ41_05955).
- Alternative to steps 2-3: 2-Methylcitrate <=> (Z)-But-2-ene-1,2,3-tricarboxylate. 2-Methylcitrate <=> (Z)-But-2-ene-1,2,3-tricarboxylate + H2O (R04424, EC 4.2.1.79). Catalysed by 2-methylcitrate dehydratase: INQ41_02665.
(4) (Z)-But-2-ene-1,2,3-tricarboxylate <=> (2S,3R)-3-Hydroxybutane-1,2,3-tricarboxylate. (2S,3R)-3-Hydroxybutane-1,2,3-tricarboxylate <=> (Z)-But-2-ene-1,2,3-tricarboxylate + H2O (R04425, EC 4.2.1.99). Catalysed by aconitate hydratase A / 2-methylisocitrate dehydratase: acnA (INQ41_06575).
(5) (2S,3R)-3-Hydroxybutane-1,2,3-tricarboxylate <=> Succinate. (2S,3R)-3-Hydroxybutane-1,2,3-tricarboxylate <=> Pyruvate + Succinate (R00409, EC 4.1.3.30). Catalysed by isocitrate/methylisocitrate lyase: aceA (INQ41_12510); methylisocitrate lyase: prpB (INQ41_12785).
(6) Succinate <=> Fumarate. Quinone + Succinate <=> Hydroquinone + Fumarate (R02164, EC 1.3.5.1). Catalysed by succinate dehydrogenase flavoprotein subunit: INQ41_08325; succinate dehydrogenase iron-sulfur subunit: INQ41_08320; succinate dehydrogenase cytochrome b subunit: sdhC (INQ41_08335); succinate dehydrogenase membrane anchor subunit: sdhD (INQ41_08330).
(7) Fumarate <=> (S)-Malate. (S)-Malate <=> Fumarate + H2O (R01082, EC 4.2.1.2). Catalysed by fumarate hydratase, class I: INQ41_06055; fumarate hydratase, class II: INQ41_07965.
(8) (S)-Malate <=> Oxaloacetate. (S)-Malate + NAD+ <=> Oxaloacetate + NADH + H+ (R00342, EC 1.1.1.37). Catalysed by malate dehydrogenase: INQ41_02645.

## Reaction sequence 3 (genes listed for only part of it)
(1) CO2 + D-Ribulose 1,5-bisphosphate <=> 3-Phospho-D-glycerate. Reaction R00024.
(2) 3-Phospho-D-glycerate <=> 3-Phospho-D-glyceroyl phosphate. ATP + 3-Phospho-D-glycerate <=> ADP + 3-Phospho-D-glyceroyl phosphate (R01512, EC 2.7.2.3). Catalysed by phosphoglycerate kinase: INQ41_03285.
(3) 3-Phospho-D-glyceroyl phosphate <=> D-Glyceraldehyde 3-phosphate. D-Glyceraldehyde 3-phosphate + Orthophosphate + NAD+ <=> 3-Phospho-D-glyceroyl phosphate + NADH + H+ (R01061, EC 1.2.1.12). Catalysed by glyceraldehyde 3-phosphate dehydrogenase (phosphorylating): gap (INQ41_03250).
(4) D-Glyceraldehyde 3-phosphate <=> Glycerone phosphate (R01015, EC 5.3.1.1). Catalysed by triosephosphate isomerase (TIM): INQ41_08500.
(5) D-Glyceraldehyde 3-phosphate + Glycerone phosphate <=> D-Fructose 1,6-bisphosphate. D-Fructose 1,6-bisphosphate <=> Glycerone phosphate + D-Glyceraldehyde 3-phosphate (R01068, EC 4.1.2.13). Catalysed by fructose-bisphosphate aldolase, class I: INQ41_03295.
(6) D-Fructose 1,6-bisphosphate <=> D-Fructose 6-phosphate. D-Fructose 1,6-bisphosphate + H2O <=> D-Fructose 6-phosphate + Orthophosphate (R00762, EC 3.1.3.11). Catalysed by fructose-1,6-bisphosphatase I: INQ41_00125.
(7) D-Fructose 6-phosphate + D-Glyceraldehyde 3-phosphate <=> D-Erythrose 4-phosphate + D-Xylulose 5-phosphate. Reaction R01067 (tkt), as in step 8 of reaction sequence 1.
(8) D-Erythrose 4-phosphate + Glycerone phosphate <=> Sedoheptulose 1,7-bisphosphate. Sedoheptulose 1,7-bisphosphate <=> Glycerone phosphate + D-Erythrose 4-phosphate (R01829, EC 4.1.2.13). Catalysed by fructose-bisphosphate aldolase, class I: INQ41_03295.
(9) From the product of step 7: D-Erythrose 4-phosphate + D-Fructose 6-phosphate <=> Sedoheptulose 7-phosphate + D-Glyceraldehyde 3-phosphate. Reaction R08575 (tal), as in step 7 of reaction sequence 1.
(10) From the product of step 8: Sedoheptulose 1,7-bisphosphate <=> Sedoheptulose 7-phosphate. Reaction R01845.
(11) Sedoheptulose 7-phosphate + D-Glyceraldehyde 3-phosphate <=> D-Ribose 5-phosphate + D-Xylulose 5-phosphate. Reaction R01641 (tkt), as in step 6 of reaction sequence 1.
(12) D-Ribose 5-phosphate <=> D-Ribulose 5-phosphate. Reaction R01056 (rpiA), as in step 5 of reaction sequence 1.
(13) From the product of step 11: D-Xylulose 5-phosphate <=> D-Ribulose 5-phosphate. Reaction R01529 (INQ41_01725), as in step 4 of reaction sequence 1.
(14) D-Ribulose 5-phosphate <=> D-Ribulose 1,5-bisphosphate. Reaction R01523.

## Reaction sequence 4 (genes listed for only part of it)
(1) Acetyl-CoA <=> Pyruvate. Reaction R01196 or R10866.
(2) Pyruvate <=> Phosphoenolpyruvate. ATP + Pyruvate + H2O <=> AMP + Phosphoenolpyruvate + Orthophosphate (R00199, EC 2.7.9.2). Catalysed by pyruvate, water dikinase: ppsA (INQ41_07265).
(3) Phosphoenolpyruvate <=> Oxaloacetate. Orthophosphate + Oxaloacetate <=> H2O + Phosphoenolpyruvate + CO2 (R00345, EC 4.1.1.31). Catalysed by phosphoenolpyruvate carboxylase: ppc (INQ41_11665).
(4) Oxaloacetate <=> (S)-Malate. Reaction R00342 (INQ41_02645), as in step 8 of reaction sequence 2.
(5) (S)-Malate <=> Fumarate. Reaction R01082 (INQ41_06055, INQ41_07965), as in step 7 of reaction sequence 2.
(6) Fumarate <=> Succinate. Reaction R02164 (INQ41_08325, INQ41_08320, sdhC, sdhD), as in step 6 of reaction sequence 2.
(7) Succinate <=> Succinyl-CoA. ATP + Succinate + CoA <=> ADP + Orthophosphate + Succinyl-CoA (R00405, EC 6.2.1.5). Catalysed by succinyl-CoA synthetase alpha subunit: sucD (INQ41_02815); succinyl-CoA synthetase beta subunit: sucC (INQ41_02810).
(8) Succinyl-CoA <=> 2-Oxoglutarate. Reaction R01197.
(9) 2-Oxoglutarate <=> Isocitrate. Isocitrate + NADP+ <=> 2-Oxoglutarate + CO2 + NADPH + H+ (R00267, EC 1.1.1.42). Catalysed by isocitrate dehydrogenase: INQ41_13070.
(10) Isocitrate <=> cis-Aconitate. Isocitrate <=> cis-Aconitate + H2O (R01900, EC 4.2.1.3). Catalysed by aconitate hydratase: acnA.
(11) cis-Aconitate <=> Citrate. Citrate <=> cis-Aconitate + H2O (R01325, EC 4.2.1.3). Catalysed by aconitate hydratase: acnA.
(12) Citrate <=> (3S)-Citryl-CoA. Reaction R01322.
(13) (3S)-Citryl-CoA <=> Oxaloacetate + Acetyl-CoA. Reaction R00354.

## Reaction sequence 5 (genes listed for only part of it)
(1) Nitrate <=> Nitrite. Reaction R00798.
(2) Nitrite <=> Nitric oxide. Nitric oxide + H2O + Ferricytochrome c <=> Nitrite + Ferrocytochrome c + H+ (R00783, EC 1.7.2.1). Catalysed by nitrite reductase (NO-forming): nirK (INQ41_07345), nirK (INQ41_11305). Alternatively: Nitric oxide + H2O + Oxidized azurin <=> Nitrite + Reduced azurin + H+ (R00785, EC 1.7.2.1). Catalysed by nitrite reductase (NO-forming): nirK.
(3) Nitric oxide <=> Nitrous oxide. 2 Nitric oxide + 2 Ferrocytochrome c + 2 H+ <=> Nitrous oxide + 2 Ferricytochrome c + H2O (R00294, EC 1.7.2.5). Catalysed by nitric oxide reductase subunit B: INQ41_11265.
(4) Nitrous oxide <=> Nitrogen. Nitrogen + 2 Ferricytochrome c + H2O <=> Nitrous oxide + 2 Ferrocytochrome c + 2 H+ (R02804, EC 1.7.2.4). Catalysed by nitrous-oxide reductase: nosZ (INQ41_05875).

## Further reactions
- Acetyl-CoA <=> Malonyl-CoA. ATP + Acetyl-CoA + HCO3- <=> ADP + Orthophosphate + Malonyl-CoA (R00742, EC 6.4.1.2). Catalysed by acetyl-CoA carboxylase, biotin carboxylase subunit: accC (INQ41_01860); acetyl-CoA carboxylase carboxyl transferase subunit alpha: INQ41_09430; acetyl-CoA carboxylase carboxyl transferase subunit beta: INQ41_08515.
- 3-Hydroxypropionyl-CoA <=> Propenoyl-CoA. 3-Hydroxypropionyl-CoA <=> Propenoyl-CoA + H2O (R03045, EC 4.2.1.17). Catalysed by 3-hydroxyacyl-CoA dehydrogenase / enoyl-CoA hydratase / 3-hydroxybutyryl-CoA epimerase: INQ41_09680.
- Crotonoyl-CoA <=> (S)-3-Hydroxybutanoyl-CoA. (S)-3-Hydroxybutanoyl-CoA <=> Crotonoyl-CoA + H2O (R03026, EC 4.2.1.17). Catalysed by 3-hydroxyacyl-CoA dehydrogenase / enoyl-CoA hydratase / 3-hydroxybutyryl-CoA epimerase: INQ41_09680.
- (S)-3-Hydroxybutanoyl-CoA <=> Acetoacetyl-CoA. (S)-3-Hydroxybutanoyl-CoA + NAD+ <=> Acetoacetyl-CoA + NADH + H+ (R01975, EC 1.1.1.35). Catalysed by 3-hydroxyacyl-CoA dehydrogenase / enoyl-CoA hydratase / 3-hydroxybutyryl-CoA epimerase: INQ41_09680; 3-hydroxyacyl-CoA dehydrogenase: INQ41_06485.
- Acetoacetyl-CoA <=> Acetyl-CoA. 2 Acetyl-CoA <=> CoA + Acetoacetyl-CoA (R00238, EC 2.3.1.16, 2.3.1.9). Catalysed by acetyl-CoA C-acetyltransferase: INQ41_00435, INQ41_05590; acetyl-CoA acyltransferase: INQ41_06480.
- 2-Hydroxymuconate semialdehyde <=> 2-Hydroxymuconate. 2-Hydroxymuconate semialdehyde + NAD+ + H2O <=> 2-Hydroxymuconate + NADH + H+ (R02762, EC 1.2.1.85). Catalysed by aminomuconate-semialdehyde/2-hydroxymuconate-6-semialdehyde dehydrogenase: INQ41_07790.
- 2-Hydroxy-5-methyl-cis,cis-muconic semialdehyde <=> 2-Hydroxy-5-methyl-cis,cis-muconate. 2-Hydroxy-5-methyl-cis,cis-muconic semialdehyde + NAD+ + H2O <=> 2-Hydroxy-5-methyl-cis,cis-muconate + NADH + H+ (R05353, EC 1.2.1.85). Catalysed by aminomuconate-semialdehyde/2-hydroxymuconate-6-semialdehyde dehydrogenase: INQ41_07790.
- Acetoacetyl-CoA <=> (R)-3-Hydroxybutanoyl-CoA. (R)-3-Hydroxybutanoyl-CoA + NADP+ <=> Acetoacetyl-CoA + NADPH + H+ (R01977, EC 1.1.1.36). Catalysed by acetoacetyl-CoA reductase: phbB (INQ41_05190).
- Oxaloacetate + Acetyl-CoA <=> Citrate. Citrate + CoA <=> Acetyl-CoA + H2O + Oxaloacetate (R00351, EC 2.3.3.1, 2.3.3.5). Catalysed by citrate synthase: INQ41_03130; 2-methylcitrate synthase: prpC.
- Isocitrate <=> Oxalosuccinate. Isocitrate + NADP+ <=> Oxalosuccinate + NADPH + H+ (R01899, EC 1.1.1.42). Catalysed by isocitrate dehydrogenase: INQ41_13070.
- Oxalosuccinate <=> 2-Oxoglutarate. Oxalosuccinate <=> 2-Oxoglutarate + CO2 (R00268, EC 1.1.1.42). Catalysed by isocitrate dehydrogenase: INQ41_13070.
- 2-Oxoglutarate <=> L-Glutamate. L-Glutamate + NADP+ + H2O <=> 2-Oxoglutarate + Ammonia + NADPH + H+ (R00248, EC 1.4.1.4). Catalysed by glutamate dehydrogenase (NADP+): gdhA (INQ41_07730).
- Glutarate <=> Glutaryl-CoA. Glutarate + Succinyl-CoA <=> Glutaryl-CoA + Succinate (R13035, EC 2.8.3.-). Catalysed by glutaryl-CoA transferase: INQ41_12880.
- Glutaryl-CoA <=> Crotonoyl-CoA. Glutaryl-CoA + Electron-transferring flavoprotein <=> Crotonoyl-CoA + Reduced electron-transferring flavoprotein + CO2 (R02488, EC 1.3.8.6). Catalysed by glutaryl-CoA dehydrogenase: INQ41_08355, INQ41_12675.
- Glycine <=> L-Serine. 5,10-Methylenetetrahydrofolate + Glycine + H2O <=> Tetrahydrofolate + L-Serine (R00945, EC 2.1.2.1). Catalysed by glycine hydroxymethyltransferase: INQ41_02245.
- 2-Phospho-D-glycerate <=> Phosphoenolpyruvate. 2-Phospho-D-glycerate <=> Phosphoenolpyruvate + H2O (R00658, EC 4.2.1.11). Catalysed by enolase 1/2/3: eno (INQ41_03965).
- Phenylacetic acid <=> Phenylacetyl-CoA. ATP + Phenylacetic acid + CoA <=> AMP + Diphosphate + Phenylacetyl-CoA (R02539, EC 6.2.1.30). Catalysed by phenylacetate-CoA ligase: INQ41_12890.
- 5-Carboxy-2-pentenoyl-CoA <=> (3S)-3-Hydroxyadipyl-CoA. 5-Carboxy-2-pentenoyl-CoA + H2O <=> (3S)-3-Hydroxyadipyl-CoA (R06942, EC 4.2.1.17). Catalysed by 3-hydroxyacyl-CoA dehydrogenase / enoyl-CoA hydratase / 3-hydroxybutyryl-CoA epimerase: INQ41_09680.
- (3S)-3-Hydroxyadipyl-CoA <=> 3-Oxoadipyl-CoA. (3S)-3-Hydroxyadipyl-CoA + NAD+ <=> 3-Oxoadipyl-CoA + NADH + H+ (R06941, EC 1.1.1.35). Catalysed by 3-hydroxyacyl-CoA dehydrogenase / enoyl-CoA hydratase / 3-hydroxybutyryl-CoA epimerase: INQ41_09680.
- 3-Oxoadipyl-CoA <=> Succinyl-CoA. Succinyl-CoA + Acetyl-CoA <=> CoA + 3-Oxoadipyl-CoA (R00829, EC 2.3.1.16). Catalysed by acetyl-CoA acyltransferase: INQ41_06480.
- Acetate <=> Acetyl phosphate. ATP + Acetate <=> ADP + Acetyl phosphate (R00315, EC 2.7.2.1). Catalysed by acetate kinase: INQ41_05340, INQ41_06740.
- Acetate <=> Acetyl-CoA. ATP + Acetate + CoA <=> AMP + Diphosphate + Acetyl-CoA (R00235, EC 6.2.1.1). Catalysed by acetyl-CoA synthetase: acs (INQ41_01235).
- 10-Formyltetrahydrofolate <=> 5,10-Methenyltetrahydrofolate. 5,10-Methenyltetrahydrofolate + H2O <=> 10-Formyltetrahydrofolate + H+ (R01655, EC 3.5.4.9). Catalysed by methylenetetrahydrofolate dehydrogenase (NADP+) / methenyltetrahydrofolate cyclohydrolase: folD (INQ41_07295).
- 5,10-Methenyltetrahydrofolate <=> 5,10-Methylenetetrahydrofolate. 5,10-Methylenetetrahydrofolate + NADP+ <=> 5,10-Methenyltetrahydrofolate + NADPH (R01220, EC 1.5.1.5). Catalysed by methylenetetrahydrofolate dehydrogenase (NADP+) / methenyltetrahydrofolate cyclohydrolase: folD.
- 5,10-Methylenetetrahydrofolate <=> 5-Methyltetrahydrofolate. 5-Methyltetrahydrofolate + NAD+ <=> 5,10-Methylenetetrahydrofolate + NADH + H+ (R07168, EC 1.5.1.54). Catalysed by methylenetetrahydrofolate reductase (NADH): metF (INQ41_02760).
- Maleamate <=> Maleic acid. Maleic acid + Ammonia <=> Maleamate + H2O (R03540, EC 3.5.1.107). Catalysed by maleamate amidohydrolase: INQ41_12765.
- (2R)-3-Sulfolactate <=> 3-Sulfopyruvate. (2R)-3-Sulfolactate + NAD+ <=> 3-Sulfopyruvate + NADH + H+ (R07136, EC 1.1.1.37). Catalysed by malate dehydrogenase: INQ41_02645.
- L-Aspartate <=> 4-Phospho-L-aspartate. ATP + L-Aspartate <=> ADP + 4-Phospho-L-aspartate (R00480, EC 2.7.2.4). Catalysed by bifunctional aspartokinase / homoserine dehydrogenase 1: thrA (INQ41_02835); bifunctional diaminopimelate decarboxylase / aspartate kinase: INQ41_04405.
- D-Fructose 6-phosphate <=> D-Fructose 1,6-bisphosphate. ATP + D-Fructose 6-phosphate <=> ADP + D-Fructose 1,6-bisphosphate (R00756, EC 2.7.1.11). Catalysed by ATP-dependent phosphofructokinase / diphosphate-dependent phosphofructokinase: INQ41_02920.
- (S)-Malate <=> Pyruvate + CO2. (S)-Malate + NADP+ <=> Pyruvate + CO2 + NADPH + H+ (R00216, EC 1.1.1.40). Catalysed by malate dehydrogenase (oxaloacetate-decarboxylating)(NADP+): INQ41_11660.
- Sulfite <=> Hydrogen sulfide. Hydrogen sulfide + 3 NADP+ + 3 H2O <=> Sulfite + 3 NADPH + 3 H+ (R00858, EC 1.8.1.2). Catalysed by sulfite reductase (NADPH) flavoprotein alpha-component: INQ41_04305, INQ41_07210.
- 3-(Methylthio)propanoyl-CoA <=> 3-(Methylthio)acryloyl-CoA. 3-(Methylthio)propanoyl-CoA + Acceptor <=> 3-(Methylthio)acryloyl-CoA + Reduced acceptor (R11130, EC 1.3.99.41). Catalysed by 3-(methylsulfanyl)propanoyl-CoA dehydrogenase: INQ41_04880.
- Glycolate <=> Glyoxylate. Glycolate + Oxygen <=> Glyoxylate + Hydrogen peroxide (R00475, EC 1.1.3.15). Catalysed by glycolate dehydrogenase FAD-linked subunit: INQ41_13015; glycolate dehydrogenase iron-sulfur subunit: INQ41_11190.
- Glycolate <=> Glyoxylate. Glycolate + Acceptor <=> Glyoxylate + Reduced acceptor (R00476, EC 1.1.99.14). Catalysed by glycolate dehydrogenase FAD-linked subunit: INQ41_13015; glycolate dehydrogenase iron-sulfur subunit: INQ41_11190.
- Succinate <=> Succinyl-CoA. Succinyl-CoA + Acetate <=> Acetyl-CoA + Succinate (R10343, EC 2.8.3.18). Catalysed by succinyl-CoA:acetate CoA-transferase: INQ41_07350.
- Fumarate + Acetoacetate <=> 4-Fumarylacetoacetate. Acetoacetate + Fumarate <=> 4-Fumarylacetoacetate + H2O (R01364, EC 3.7.1.2). Catalysed by fumarylacetoacetate (FAA) hydrolase: INQ41_11170.
- (S)-Malate <=> Glyoxylate. (S)-Malate + CoA <=> Acetyl-CoA + H2O + Glyoxylate (R00472, EC 2.3.3.9). Catalysed by malate synthase: INQ41_12515.
- Pyruvate <=> Phosphoenolpyruvate. ATP + Pyruvate <=> ADP + Phosphoenolpyruvate (R00200, EC 2.7.1.40). Catalysed by pyruvate kinase: pyk (INQ41_03290).

The pathway described above: Microbial metabolism in diverse environments - Novilysobacter ciconiae
KEGG pathway lcic01120
Class: Pathway map
